One subsystem of AGORA2 Escherichia coli EC1735, a genome-scale metabolic model of Escherichia coli EC1735, version 2.01: 5 reactions and 3 genes.

reaction | equation | compartment | EC | gene rule | PMID
GD1b synthase | CMP-N-acetyl-beta-neuraminate(2-) + ganglioside GM1 <-> CMP + GD1b + H+ | cytosol | - | BE10_RS22240 or WP_000347215.1 | -
GD2 synthase | N-Acetyl-D-galactosaminyl-1,4-beta-N-acetylneuraminyl-2,3-alpha-D- galactosyl-1,4-beta-D-glucosylceramide + CMP-N-acetyl-beta-neuraminate(2-) <-> CMP + GD2 + H+ | cytosol | - | BE10_RS22240 or WP_000347215.1 | -
GQ1 synthase | CMP-N-acetyl-beta-neuraminate(2-) + GT1a <-> CMP + GQ1 + H+ | cytosol | - | WP_000347215.1 or BE10_RS22240 | -
GT1b synthase | CMP-N-acetyl-beta-neuraminate(2-) + N-acetylneuraminosyl-D-galactosyl-N-acetyl-D-galactosaminyl-(N-acetylneuraminosyl)-D-galactosyl-D-glucosylceramide dianion <-> CMP + GT1b + H+ | cytosol | - | WP_000347215.1 or BE10_RS22240 | -
Sialidase, Cytosol (Neu2) | GT1b + H2O -> N-acetylneuraminate + GD1b | cytosol | - | WP_000871478.1 | -

Genes: BE10_RS22240, WP_000347215.1, WP_000871478.1

Subsystem: O-glycan degradation